A KEGG organism pathway
Organism: Oncorhynchus tshawytscha (Chinook salmon) (Eukaryotes > Animals > Fishes > other Teleostei) (part 4 of 15)
Projected from a reference pathway through KEGG orthologs, so not all of it need apply to this organism.

[Reaction sequence 25]
Step 7: 2-Aminomuconate semialdehyde <=> 2-Aminomuconate. 2-Aminomuconate semialdehyde + NAD+ + H2O <=> 2-Aminomuconate + H+ + NADH (R03889, EC 1.2.1.32). Catalysed by aminomuconate-semialdehyde dehydrogenase: aldh8a1 (121840003).

[Reaction sequence 26]
Step 1: Acetyl-CoA <=> Acetoacetyl-CoA. Reaction R00238 (acat2, acat1, 112248600, acaa2, hadhb, acaa1), as in step 28 of reaction sequence 2.
Step 2: Acetoacetyl-CoA + Acetyl-CoA <=> (S)-3-Hydroxy-3-methylglutaryl-CoA. (S)-3-Hydroxy-3-methylglutaryl-CoA + CoA <=> Acetyl-CoA + H2O + Acetoacetyl-CoA (R01978, EC 2.3.3.10). Catalysed by hydroxymethylglutaryl-CoA synthase: hmgcs1 (112219999).
Step 3: (S)-3-Hydroxy-3-methylglutaryl-CoA <=> (R)-Mevalonate. (R)-Mevalonate + CoA + 2 NADP+ <=> (S)-3-Hydroxy-3-methylglutaryl-CoA + 2 NADPH + 2 H+ (R02082, EC 1.1.1.34). Catalysed by hydroxymethylglutaryl-CoA reductase (NADPH): 112220299, 112262535.
Step 4: (R)-Mevalonate <=> (R)-5-Phosphomevalonate. ATP + (R)-Mevalonate <=> ADP + (R)-5-Phosphomevalonate (R02245, EC 2.7.1.36). Catalysed by mevalonate kinase: 112249663, 112263285.
Step 5: (R)-5-Phosphomevalonate <=> (R)-5-Diphosphomevalonate. ATP + (R)-5-Phosphomevalonate <=> ADP + (R)-5-Diphosphomevalonate (R03245, EC 2.7.4.2). Catalysed by phosphomevalonate kinase: pmvk (112228848).
Step 6: (R)-5-Diphosphomevalonate <=> Isopentenyl diphosphate. ATP + (R)-5-Diphosphomevalonate <=> ADP + Orthophosphate + Isopentenyl diphosphate + CO2 (R01121, EC 4.1.1.33). Catalysed by diphosphomevalonate decarboxylase: 112249244, mvda (112263756).
Step 7: Isopentenyl diphosphate <=> Dimethylallyl diphosphate (R01123, EC 5.3.3.2). Catalysed by isopentenyl-diphosphate Delta-isomerase: idi1 (112215576).

[Reaction sequence 27]
Step 1: Xanthine <=> Urate. Reaction R02103 (xdh), as in step 7 of reaction sequence 18. Alternatively: Reaction R02107 (xdh), as in step 7 of reaction sequence 18.
Step 2: Urate <=> 5-Hydroxyisourate. Urate + Oxygen + H2O <=> 5-Hydroxyisourate + Hydrogen peroxide (R02106, EC 1.7.3.3). Catalysed by urate oxidase: uox (112217413).
Step 3: 5-Hydroxyisourate <=> 5-Hydroxy-2-oxo-4-ureido-2,5-dihydro-1H-imidazole-5-carboxylate. 5-Hydroxyisourate + H2O <=> 5-Hydroxy-2-oxo-4-ureido-2,5-dihydro-1H-imidazole-5-carboxylate (R06601, EC 3.5.2.17). Catalysed by 5-hydroxyisourate hydrolase: 112224478, 112249755, uraha (112264061).
Step 4: 5-Hydroxy-2-oxo-4-ureido-2,5-dihydro-1H-imidazole-5-carboxylate <=> (S)-Allantoin. 5-Hydroxy-2-oxo-4-ureido-2,5-dihydro-1H-imidazole-5-carboxylate <=> (S)-Allantoin + CO2 (R06604, EC 4.1.1.97). Catalysed by 2-oxo-4-hydroxy-4-carboxy-5-ureidoimidazoline decarboxylase: urad (112215397).
Step 5: (S)-Allantoin <=> Allantoate. (S)-Allantoin + H2O <=> Allantoate (R02425, EC 3.5.2.5). Catalysed by allantoinase: zgc:103559 (121846558).
Step 6: Allantoate <=> Urea. Allantoate + H2O <=> (S)-Ureidoglycolate + Urea (R02422, EC 3.5.3.4). Catalysed by allantoicase: allc (112250519).

[Reaction sequence 28]
Step 1: Cholesterol <=> 20alpha-Hydroxycholesterol. Cholesterol + Oxygen + 2 H+ + 2 Reduced adrenal ferredoxin <=> 20alpha-Hydroxycholesterol + H2O + 2 Oxidized adrenal ferredoxin (R01454, EC 1.14.15.6). Catalysed by cholesterol monooxygenase (side-chain-cleaving): 112218957.
Step 2: 20alpha-Hydroxycholesterol <=> 20alpha,22beta-Dihydroxycholesterol. 20alpha-Hydroxycholesterol + Oxygen + 2 Reduced adrenal ferredoxin + 2 H+ <=> 20alpha,22beta-Dihydroxycholesterol + H2O + 2 Oxidized adrenal ferredoxin (R04854, EC 1.14.15.6). Catalysed by cholesterol monooxygenase (side-chain-cleaving): 112218957.
Step 3: From the substrate of step 1: Cholesterol <=> 22(R)-Hydroxycholesterol. Cholesterol + Oxygen + 2 Reduced adrenal ferredoxin + 2 H+ <=> 22(R)-Hydroxycholesterol + H2O + 2 Oxidized adrenal ferredoxin (R02723, EC 1.14.15.6). Catalysed by cholesterol monooxygenase (side-chain-cleaving): 112218957.
Step 4: 22(R)-Hydroxycholesterol <=> 20alpha,22beta-Dihydroxycholesterol. 22(R)-Hydroxycholesterol + Oxygen + 2 Reduced adrenal ferredoxin + 2 H+ <=> 20alpha,22beta-Dihydroxycholesterol + H2O + 2 Oxidized adrenal ferredoxin (R04855, EC 1.14.15.6). Catalysed by cholesterol monooxygenase (side-chain-cleaving): 112218957.
Step 5: 20alpha,22beta-Dihydroxycholesterol <=> Pregnenolone. 20alpha,22beta-Dihydroxycholesterol + Oxygen + 2 Reduced adrenal ferredoxin + 2 H+ <=> 4-Methylpentanal + Pregnenolone + 2 H2O + 2 Oxidized adrenal ferredoxin (R03933, EC 1.14.15.6). Catalysed by cholesterol monooxygenase (side-chain-cleaving): 112218957.
Step 6: Pregnenolone <=> Progesterone. Pregnenolone + NAD+ <=> Progesterone + NADH + H+ (R02216, EC 1.1.1.145, 5.3.3.1). Catalysed by 3beta-hydroxy-Delta5-steroid dehydrogenase / steroid Delta-isomerase: hsd3b1 (112240651).

[Reaction sequence 29]
Step 1: Pregnenolone <=> 17alpha-Hydroxypregnenolone. Pregnenolone + [Reduced NADPH---hemoprotein reductase] + Oxygen <=> 17alpha-Hydroxypregnenolone + [Oxidized NADPH---hemoprotein reductase] + H2O (R03783, EC 1.14.14.19). Catalysed by steroid 17alpha-monooxygenase / 17alpha-hydroxyprogesterone deacetylase: 112238453, cyp17a1 (112252939).
Step 2: 17alpha-Hydroxypregnenolone <=> Dehydroepiandrosterone. 17alpha-Hydroxypregnenolone + [Reduced NADPH---hemoprotein reductase] + Oxygen <=> Dehydroepiandrosterone + Acetate + [Oxidized NADPH---hemoprotein reductase] + H2O (R08517, EC 1.14.14.32). Catalysed by steroid 17alpha-monooxygenase / 17alpha-hydroxyprogesterone deacetylase: 112238453, cyp17a1.
Step 3: Dehydroepiandrosterone <=> Androstenedione. Dehydroepiandrosterone + NAD+ <=> Androstenedione + NADH + H+ (R01837, EC 1.1.1.145, 5.3.3.1). Catalysed by 3beta-hydroxy-Delta5-steroid dehydrogenase / steroid Delta-isomerase: hsd3b1.
Step 4: Androstenedione <=> 19-Hydroxyandrost-4-ene-3,17-dione. Androstenedione + [Reduced NADPH---hemoprotein reductase] + Oxygen <=> 19-Hydroxyandrost-4-ene-3,17-dione + [Oxidized NADPH---hemoprotein reductase] + H2O (R01840, EC 1.14.14.14). Catalysed by aromatase: cyp19a1a (112241217), cyp19a1b (112264373).
Step 5: 19-Hydroxyandrost-4-ene-3,17-dione <=> 19-Oxoandrost-4-ene-3,17-dione. 19-Hydroxyandrost-4-ene-3,17-dione + [Reduced NADPH---hemoprotein reductase] + Oxygen <=> 19-Oxoandrost-4-ene-3,17-dione + [Oxidized NADPH---hemoprotein reductase] + 2 H2O (R04759, EC 1.14.14.14). Catalysed by aromatase: cyp19a1a, cyp19a1b.
Step 6: 19-Oxoandrost-4-ene-3,17-dione <=> Estrone. 19-Oxoandrost-4-ene-3,17-dione + Oxygen + [Reduced NADPH---hemoprotein reductase] <=> Estrone + Formate + [Oxidized NADPH---hemoprotein reductase] + H2O (R02351, EC 1.14.14.14). Catalysed by aromatase: cyp19a1a, cyp19a1b.

[Reaction sequence 30]
Step 1: Uracil <=> 5,6-Dihydrouracil. 5,6-Dihydrouracil + NADP+ <=> Uracil + NADPH + H+ (R00978, EC 1.3.1.2). Catalysed by dihydropyrimidine dehydrogenase (NADP+): 112215544, dpydb (112260360).
Step 2: 5,6-Dihydrouracil <=> 3-Ureidopropionate. 5,6-Dihydrouracil + H2O <=> 3-Ureidopropionate (R02269, EC 3.5.2.2). Catalysed by dihydropyrimidinase: dpys (112227974).
Step 3: 3-Ureidopropionate <=> beta-Alanine. 3-Ureidopropionate + H2O <=> beta-Alanine + CO2 + Ammonia (R00905, EC 3.5.1.6). Catalysed by beta-ureidopropionase: upb1 (112263056).
Step 4: New starting compound: Thymine <=> (R)-5,6-Dihydrothymine. (R)-5,6-Dihydrothymine + NADP+ <=> Thymine + NADPH + H+ (R01415, EC 1.3.1.2). Catalysed by dihydropyrimidine dehydrogenase (NADP+): 112215544, dpydb.
Step 5: (R)-5,6-Dihydrothymine <=> (R)-3-Ureidoisobutyrate. (R)-5,6-Dihydrothymine + H2O <=> (R)-3-Ureidoisobutyrate (R03055, EC 3.5.2.2). Catalysed by dihydropyrimidinase: dpys.
Step 6: (R)-3-Ureidoisobutyrate <=> (R)-3-Amino-2-methylpropanoate. (R)-3-Ureidoisobutyrate + H2O <=> (R)-3-Amino-2-methylpropanoate + CO2 + Ammonia (R04666, EC 3.5.1.6). Catalysed by beta-ureidopropionase: upb1.

[Reaction sequence 31]
Step 1: L-Tyrosine <=> 3-(4-Hydroxyphenyl)pyruvate. L-Tyrosine + 2-Oxoglutarate <=> 3-(4-Hydroxyphenyl)pyruvate + L-Glutamate (R00734, EC 2.6.1.1, 2.6.1.5). Catalysed by tyrosine aminotransferase: 112218477, tat; aspartate aminotransferase, cytoplasmic: 112224613, 112230180, 112256682, got1l1 (112262921); aspartate aminotransferase, mitochondrial: got2a (112218549), 112249212, 112252371, 112263739. Alternatively: L-Tyrosine + H2O + Oxygen <=> 3-(4-Hydroxyphenyl)pyruvate + Ammonia + Hydrogen peroxide (R00729, EC 1.4.3.2). Catalysed by L-amino-acid oxidase: 112265402, 112266925.
Step 2: 3-(4-Hydroxyphenyl)pyruvate <=> Homogentisate. 3-(4-Hydroxyphenyl)pyruvate + Oxygen <=> Homogentisate + CO2 (R02521, EC 1.13.11.27). Catalysed by 4-hydroxyphenylpyruvate dioxygenase: hpda (112238741), 112249674, 112263009.
Step 3: Homogentisate <=> 4-Maleylacetoacetate. Homogentisate + Oxygen <=> 4-Maleylacetoacetate (R02519, EC 1.13.11.5). Catalysed by homogentisate 1,2-dioxygenase: 112227644.
Step 4: 4-Maleylacetoacetate <=> 4-Fumarylacetoacetate (R03181, EC 5.2.1.2). Catalysed by maleylacetoacetate isomerase: 112261768.
Step 5: 4-Fumarylacetoacetate <=> Acetoacetate + Fumarate. Acetoacetate + Fumarate <=> 4-Fumarylacetoacetate + H2O (R01364, EC 3.7.1.2). Catalysed by fumarylacetoacetase: fah (112240266).

[Reaction sequence 32]
Step 1: GTP <=> Formamidopyrimidine nucleoside triphosphate. GTP + H2O <=> Formamidopyrimidine nucleoside triphosphate (R00428, EC 3.5.4.16). Catalysed by GTP cyclohydrolase IA: gch2 (112224293), 112250339, 112256419, gch1 (112261466).
Step 2: Formamidopyrimidine nucleoside triphosphate <=> 2,5-Diaminopyrimidine nucleoside triphosphate. Formamidopyrimidine nucleoside triphosphate + H2O <=> 2,5-Diaminopyrimidine nucleoside triphosphate + Formate (R05046, EC 3.5.4.16). Catalysed by GTP cyclohydrolase IA: gch2, 112250339, 112256419, gch1.
Step 3: 2,5-Diaminopyrimidine nucleoside triphosphate <=> 2,5-Diamino-6-(5'-triphosphoryl-3',4'-trihydroxy-2'-oxopentyl)-amino-4-oxopyrimidine (R05048, EC 3.5.4.16). Catalysed by GTP cyclohydrolase IA: gch2, 112250339, 112256419, gch1.
Step 4: 2,5-Diamino-6-(5'-triphosphoryl-3',4'-trihydroxy-2'-oxopentyl)-amino-4-oxopyrimidine <=> 7,8-Dihydroneopterin 3'-triphosphate. 7,8-Dihydroneopterin 3'-triphosphate + H2O <=> 2,5-Diamino-6-(5'-triphosphoryl-3',4'-trihydroxy-2'-oxopentyl)-amino-4-oxopyrimidine (R04639, EC 3.5.4.16). Catalysed by GTP cyclohydrolase IA: gch2, 112250339, 112256419, gch1.
Step 5: 7,8-Dihydroneopterin 3'-triphosphate <=> 6-Pyruvoyltetrahydropterin. 7,8-Dihydroneopterin 3'-triphosphate <=> 6-Pyruvoyltetrahydropterin + Triphosphate (R04286, EC 4.2.3.12). Catalysed by 6-pyruvoyltetrahydropterin/6-carboxytetrahydropterin synthase: pts (112224369).
Step 6: 6-Pyruvoyltetrahydropterin <=> Tetrahydrobiopterin. Tetrahydrobiopterin + 2 NADP+ <=> 6-Pyruvoyltetrahydropterin + 2 NADPH + 2 H+ (R08208, EC 1.1.1.153). Catalysed by sepiapterin reductase: 112231029.

[Reaction sequence 33]
Step 1: UDP <=> dUDP. Reaction R02018 (112228646, 112257760, 112217461, rrm2b, 112249990), as in step 7 of reaction sequence 19.
Step 2: dUDP <=> dUTP. Reaction R02331 (112223391, nme2a, 112225946, nme6, 112244663, nme4, nme3, nme7, 112258577, ak9), as in step 8 of reaction sequence 19.
Step 3: dUTP <=> dUMP. dUTP + H2O <=> dUMP + Diphosphate (R02100, EC 3.6.1.23). Catalysed by dUTP diphosphatase: dut (112240593).
Step 4: dUMP <=> dTMP. dUMP + 5,10-Methylenetetrahydrofolate <=> Dihydrofolate + dTMP (R02101, EC 2.1.1.45). Catalysed by thymidylate synthase: tyms (112227972).
Step 5: dTMP <=> dTDP. ATP + dTMP <=> ADP + dTDP (R02094, EC 2.7.4.9). Catalysed by dTMP kinase: dtymk (112245949).
Step 6: dTDP <=> dTTP. ATP + dTDP <=> ADP + dTTP (R02093, EC 2.7.4.6). Catalysed by nucleoside-diphosphate kinase: 112223391, nme2a, 112225946, nme6, 112244663, nme4, nme3, nme7, 112258577; adenylate/nucleoside-diphosphate kinase: ak9.

[Reaction sequence 34]
Step 1: UDP-N-acetyl-alpha-D-glucosamine <=> N-Acetyl-D-mannosamine. UDP-N-acetyl-alpha-D-glucosamine + H2O <=> N-Acetyl-D-mannosamine + UDP (R00414, EC 3.2.1.183). Catalysed by bifunctional UDP-N-acetylglucosamine 2-epimerase / N-acetylmannosamine kinase: 112231842, 112245000.
Step 2: N-Acetyl-D-mannosamine <=> N-Acetyl-D-mannosamine 6-phosphate. ATP + N-Acetyl-D-mannosamine <=> ADP + N-Acetyl-D-mannosamine 6-phosphate (R02705, EC 2.7.1.60). Catalysed by bifunctional UDP-N-acetylglucosamine 2-epimerase / N-acetylmannosamine kinase: 112231842, 112245000.
Step 3: N-Acetyl-D-mannosamine 6-phosphate <=> N-Acetylneuraminate 9-phosphate. N-Acetylneuraminate 9-phosphate + Orthophosphate <=> N-Acetyl-D-mannosamine 6-phosphate + Phosphoenolpyruvate + H2O (R04435, EC 2.5.1.56, 2.5.1.57). Catalysed by sialic acid synthase: 112231840, 112261351.
Step 4: N-Acetylneuraminate 9-phosphate <=> N-Acetylneuraminate. N-Acetylneuraminate 9-phosphate + H2O <=> N-Acetylneuraminate + Orthophosphate (R01805, EC 3.1.3.29). Catalysed by N-acylneuraminate-9-phosphatase: 112250040.
Step 5: N-Acetylneuraminate <=> CMP-N-acetylneuraminate. CTP + N-Acetylneuraminate <=> Diphosphate + CMP-N-acetylneuraminate (R01117, EC 2.7.7.43). Catalysed by N-acylneuraminate/3-deoxy-D-glycero-D-galacto-nononate cytidylyltransferase: 112240998, 112241039, 112245012, 121845714.
Step 6: CMP-N-acetylneuraminate <=> CMP-N-glycoloylneuraminate. CMP-N-acetylneuraminate + 2 Ferrocytochrome b5 + Oxygen + 2 H+ <=> CMP-N-glycoloylneuraminate + 2 Ferricytochrome b5 + H2O (R01115, EC 1.14.18.2). Catalysed by CMP-N-acetylneuraminate monooxygenase: cmah (112214917), 121845873.

[Reaction sequence 35]
Step 1: Pregnenolone <=> 17alpha-Hydroxypregnenolone. Reaction R03783 (112238453, cyp17a1), as in step 1 of reaction sequence 29.
Step 2: 17alpha-Hydroxypregnenolone <=> Dehydroepiandrosterone. Reaction R08517 (112238453, cyp17a1), as in step 2 of reaction sequence 29.
Step 3: Dehydroepiandrosterone <=> Androstenedione. Reaction R01837 (hsd3b1), as in step 3 of reaction sequence 29.
Step 4: Androstenedione <=> Testosterone. Testosterone + NAD+ <=> Androstenedione + NADH + H+ (R01836, EC 1.1.1.239). Catalysed by 17beta-estradiol 17-dehydrogenase / 3alpha(17beta)-hydroxysteroid dehydrogenase (NAD+): hsd17b2 (112218829); 17beta-estradiol 17-dehydrogenase / 3alpha(17beta)-hydroxysteroid dehydrogenase (NAD+) / 3-oxoacyl-[acyl-carrier protein] reductase alpha subunit: hsd17b8 (112229803). Alternatively: Testosterone + NADP+ <=> Androstenedione + NADPH + H+ (R01838, EC 1.1.1.64). Catalysed by testosterone 17beta-dehydrogenase (NADP+): 112248700, 112265325.
Step 5: Testosterone <=> Dihydrotestosterone. Dihydrotestosterone + NADP+ <=> Testosterone + NADPH + H+ (R02497, EC 1.3.1.22). Catalysed by 3-oxo-5-alpha-steroid 4-dehydrogenase 1: srd5a1 (112264514); 3-oxo-5-alpha-steroid 4-dehydrogenase 2: 112230405, srd5a2b (112236516), 112265604; 3-oxo-5-alpha-steroid 4-dehydrogenase 3 / polyprenol reductase: srd5a3 (112249150).

[Reaction sequence 36]
Step 1: Progesterone <=> 17alpha-Hydroxyprogesterone. Progesterone + [Reduced NADPH---hemoprotein reductase] + Oxygen <=> 17alpha-Hydroxyprogesterone + [Oxidized NADPH---hemoprotein reductase] + H2O (R02211, EC 1.14.14.19). Catalysed by steroid 17alpha-monooxygenase / 17alpha-hydroxyprogesterone deacetylase: 112238453, cyp17a1.
Step 2: 17alpha-Hydroxyprogesterone <=> 11-Deoxycortisol. 17alpha-Hydroxyprogesterone + [Reduced NADPH---hemoprotein reductase] + Oxygen <=> 11-Deoxycortisol + [Oxidized NADPH---hemoprotein reductase] + H2O (R03326, EC 1.14.14.16). Catalysed by steroid 21-monooxygenase: cyp21a2 (112225325), 112243760.
Step 3: 11-Deoxycortisol <=> Cortisol. 11-Deoxycortisol + 2 Reduced ferredoxin + Oxygen + 2 H+ <=> Cortisol + 2 Oxidized ferredoxin + H2O (R02843, EC 1.14.15.4). Catalysed by steroid 11beta-monooxygenase: 121840636.
Step 4: Cortisol <=> Cortisone. Cortisol + NAD+ <=> Cortisone + NADH + H+ (R02834, EC 1.1.1.-). Catalysed by corticosteroid 11-beta-dehydrogenase isozyme 2: hsd11b2 (112240117). Alternatively: Cortisol + NADP+ <=> Cortisone + NADPH + H+ (R02836, EC 1.1.1.146). Catalysed by corticosteroid 11-beta-dehydrogenase isozyme 1: 112250860, 112266798.

[Reaction sequence 37]
Step 1: Ammonia <=> Carbamoyl phosphate. 2 ATP + Ammonia + CO2 + H2O <=> 2 ADP + Orthophosphate + Carbamoyl phosphate (R00149, EC 6.3.4.16). Catalysed by carbamoyl-phosphate synthase (ammonia): cps1 (112238893).
Step 2: Carbamoyl phosphate + L-Ornithine <=> L-Citrulline. Carbamoyl phosphate + L-Ornithine <=> Orthophosphate + L-Citrulline (R01398, EC 2.1.3.3). Catalysed by ornithine carbamoyltransferase: otc (112241680).
Step 3: L-Citrulline + L-Aspartate <=> N-(L-Arginino)succinate. ATP + L-Citrulline + L-Aspartate <=> AMP + Diphosphate + N-(L-Arginino)succinate (R01954, EC 6.3.4.5). Catalysed by argininosuccinate synthase: ass1 (112230993).
Step 4: N-(L-Arginino)succinate <=> L-Arginine + Fumarate. N-(L-Arginino)succinate <=> Fumarate + L-Arginine (R01086, EC 4.3.2.1). Catalysed by argininosuccinate lyase: asl (112216708).
Step 5: L-Arginine <=> L-Ornithine + Urea. L-Arginine + H2O <=> L-Ornithine + Urea (R00551, EC 3.5.3.1). Catalysed by arginase: 112223490, arg1 (112224240), 112236124, 112256982.

[Reaction sequence 38]
Step 1: IMP <=> Xanthosine 5'-phosphate. IMP + NAD+ + H2O <=> Xanthosine 5'-phosphate + NADH + H+ (R01130, EC 1.1.1.205). Catalysed by IMP dehydrogenase: 112218618, 112222102, 112233912, 112233928, impdh2 (112238035), 112252448.
Step 2: Xanthosine 5'-phosphate <=> GMP. ATP + Xanthosine 5'-phosphate + Ammonia <=> AMP + Diphosphate + GMP (R01230, EC 6.3.5.2). Catalysed by GMP synthase (glutamine-hydrolysing): gmps (112237100), 112265721. Alternatively: ATP + Xanthosine 5'-phosphate + L-Glutamine + H2O <=> AMP + Diphosphate + GMP + L-Glutamate (R01231, EC 6.3.5.2). Catalysed by GMP synthase (glutamine-hydrolysing): gmps, 112265721.
Step 3: GMP <=> GDP. ATP + GMP <=> ADP + GDP (R00332, EC 2.7.4.8). Catalysed by guanylate kinase: 112226792, 112246725, 112250640, guk1a (112260637).
Step 4: GDP <=> GTP. ATP + GDP <=> ADP + GTP (R00330, EC 2.7.4.6). Catalysed by nucleoside-diphosphate kinase: 112223391, nme2a, 112225946, nme6, 112244663, nme4, nme3, nme7, 112258577; adenylate/nucleoside-diphosphate kinase: ak9.

[Reaction sequence 39]
Step 1: UMP <=> UDP. ATP + UMP <=> ADP + UDP (R00158, EC 2.7.4.14). Catalysed by UMP-CMP kinase: cmpk (112260189); UMP-CMP kinase 2, mitochondrial: cmpk2 (112256494).
Step 2: UDP <=> UTP. ATP + UDP <=> ADP + UTP (R00156, EC 2.7.4.6). Catalysed by nucleoside-diphosphate kinase: 112223391, nme2a, 112225946, nme6, 112244663, nme4, nme3, nme7, 112258577; adenylate/nucleoside-diphosphate kinase: ak9.
Step 3: UTP <=> CTP. ATP + UTP + Ammonia <=> ADP + Orthophosphate + CTP (R00571, EC 6.3.4.2). Catalysed by CTP synthase: 112229638, ctps1b (112234172), 112264617. Alternatively: ATP + UTP + L-Glutamine + H2O <=> ADP + Orthophosphate + CTP + L-Glutamate (R00573, EC 6.3.4.2). Catalysed by CTP synthase: 112229638, ctps1b, 112264617.
Step 4: CTP <=> CDP. ATP + CDP <=> ADP + CTP (R00570, EC 2.7.4.6). Catalysed by nucleoside-diphosphate kinase: 112223391, nme2a, 112225946, nme6, 112244663, nme4, nme3, nme7, 112258577; adenylate/nucleoside-diphosphate kinase: ak9.

[Reaction sequence 40]
Step 1: Tetrahydrofolate <=> 5,10-Methylenetetrahydrofolate. 5,10-Methylenetetrahydrofolate + Glycine + H2O <=> Tetrahydrofolate + L-Serine (R00945, EC 2.1.2.1). Catalysed by glycine hydroxymethyltransferase: shmt2 (112221921), 112240640, 112260818.
Step 2: 5,10-Methylenetetrahydrofolate <=> 5,10-Methenyltetrahydrofolate. 5,10-Methylenetetrahydrofolate + NADP+ <=> 5,10-Methenyltetrahydrofolate + NADPH (R01220, EC 1.5.1.5). Catalysed by methylenetetrahydrofolate dehydrogenase (NADP+) / methenyltetrahydrofolate cyclohydrolase / formyltetrahydrofolate synthetase: 112217304, mthfd1b (112261855). Alternatively: 5,10-Methylenetetrahydrofolate + NAD+ <=> 5,10-Methenyltetrahydrofolate + NADH (R01218, EC 1.5.1.15). Catalysed by methylenetetrahydrofolate dehydrogenase(NAD+) / 5,10-methenyltetrahydrofolate cyclohydrolase: mthfd2l (112241023), 112245933, mthfd2 (112262863).
Step 3: 5,10-Methenyltetrahydrofolate <=> 10-Formyltetrahydrofolate. 5,10-Methenyltetrahydrofolate + H2O <=> 10-Formyltetrahydrofolate + H+ (R01655, EC 3.5.4.9). Catalysed by methylenetetrahydrofolate dehydrogenase (NADP+) / methenyltetrahydrofolate cyclohydrolase / formyltetrahydrofolate synthetase: 112217304, mthfd1b; methylenetetrahydrofolate dehydrogenase(NAD+) / 5,10-methenyltetrahydrofolate cyclohydrolase: mthfd2l, 112245933, mthfd2.
Step 4: 10-Formyltetrahydrofolate <=> Tetrahydrofolate. Tetrahydrofolate + Formate + ATP <=> ADP + Orthophosphate + 10-Formyltetrahydrofolate (R00943, EC 6.3.4.3). Catalysed by methylenetetrahydrofolate dehydrogenase (NADP+) / methenyltetrahydrofolate cyclohydrolase / formyltetrahydrofolate synthetase: 112217304, mthfd1b; monofunctional C1-tetrahydrofolate synthase, mitochondrial: mthfd1l (112217716).

[Reaction sequence 41]
Step 1: L-Tyrosine <=> 3,4-Dihydroxy-L-phenylalanine. L-Tyrosine + Oxygen <=> 3,4-Dihydroxy-L-phenylalanine + H2O (R00731, EC 1.14.18.1). Catalysed by tyrosinase: 112232177, tyr (112267296). Alternatively: Tetrahydrobiopterin + L-Tyrosine + Oxygen <=> 3,4-Dihydroxy-L-phenylalanine + Dihydrobiopterin + H2O (R01815, EC 1.14.16.2). Catalysed by tyrosine 3-monooxygenase: 112214922, th (112218383).
Step 2: 3,4-Dihydroxy-L-phenylalanine <=> Dopamine. 3,4-Dihydroxy-L-phenylalanine <=> Dopamine + CO2 (R02080, EC 4.1.1.28). Catalysed by aromatic-L-amino-acid/L-tryptophan decarboxylase: 112222811, 112228375.
Step 3: Dopamine <=> L-Noradrenaline. Dopamine + 2 Ascorbate + Oxygen <=> L-Noradrenaline + 2 Monodehydroascorbate + H2O (R02535, EC 1.14.17.1). Catalysed by dopamine beta-monooxygenase: 112257386.
Step 4: L-Noradrenaline <=> L-Adrenaline. S-Adenosyl-L-methionine + L-Noradrenaline <=> S-Adenosyl-L-homocysteine + L-Adrenaline (R02533, EC 2.1.1.28). Catalysed by phenylethanolamine N-methyltransferase: 112223306.

[Reaction sequence 42]
Step 1: Pantothenate <=> D-4'-Phosphopantothenate. ATP + Pantothenate <=> ADP + D-4'-Phosphopantothenate (R03018, EC 2.7.1.33). Catalysed by type II pantothenate kinase: 112223348, pank1b (112223454), 112223943, 112224270, pank2 (112256979).
Step 2: D-4'-Phosphopantothenate <=> (R)-4'-Phosphopantothenoyl-L-cysteine. ATP + D-4'-Phosphopantothenate + L-Cysteine <=> AMP + Diphosphate + (R)-4'-Phosphopantothenoyl-L-cysteine (R04230, EC 6.3.2.51). Catalysed by phosphopantothenate---cysteine ligase (ATP): ppcs (112254313).
Step 3: (R)-4'-Phosphopantothenoyl-L-cysteine <=> Pantetheine 4'-phosphate. (R)-4'-Phosphopantothenoyl-L-cysteine <=> Pantetheine 4'-phosphate + CO2 (R03269, EC 4.1.1.36). Catalysed by phosphopantothenoylcysteine decarboxylase: ppcdc (112260115).
Step 4: Pantetheine 4'-phosphate <=> Dephospho-CoA. ATP + Pantetheine 4'-phosphate <=> Diphosphate + Dephospho-CoA (R03035, EC 2.7.7.3). Catalysed by phosphopantetheine adenylyltransferase / dephospho-CoA kinase: coasy (112223789).
Step 5: Dephospho-CoA <=> CoA. ATP + Dephospho-CoA <=> ADP + CoA (R00130, EC 2.7.1.24). Catalysed by dephospho-CoA kinase: dcakd (112223795); phosphopantetheine adenylyltransferase / dephospho-CoA kinase: coasy.

[Reaction sequence 43]
Step 1: Palmitoyl-CoA <=> 3-Dehydrosphinganine. Palmitoyl-CoA + L-Serine <=> 3-Dehydrosphinganine + CoA + CO2 (R01281, EC 2.3.1.50). Catalysed by serine palmitoyltransferase: sptlc1 (112219975), 112235781, sptlc3 (112239104), 112250457, sptlc2a (112262430).
Step 2: 3-Dehydrosphinganine <=> Sphinganine. Sphinganine + NADP+ <=> 3-Dehydrosphinganine + NADPH + H+ (R02978, EC 1.1.1.102). Catalysed by 3-dehydrosphinganine reductase: kdsr (112260552).
Step 3: Sphinganine <=> Dihydroceramide. Acyl-CoA + Sphinganine <=> CoA + Dihydroceramide (R06517, EC 2.3.1.291, 2.3.1.297, 2.3.1.298, 2.3.1.299). Catalysed by sphingoid base N-stearoyltransferase: 112250774, 112252178; sphingoid base N-palmitoyltransferase: 112222046, 112222283, cers6 (112225207), 112236284, cers5 (112246295); very-long-chain ceramide synthase: cers2a (112229979), 112236968, 112242333, cers4a (112251793), 112260321, 112266648; very-long-chain ceramide synthase / ultra-long-chain ceramide synthase: cers3a (112241699).
Step 4: Dihydroceramide <=> N-Acylsphingosine. Dihydroceramide + 2 Ferrocytochrome b5 + Oxygen + 2 H+ <=> N-Acylsphingosine + 2 Ferricytochrome b5 + 2 H2O (R06519, EC 1.14.19.17). Catalysed by sphingolipid 4-desaturase/C4-monooxygenase: 112228330, 112252974, 112254228, degs2 (112262107).
Step 5: N-Acylsphingosine <=> Sphingosine. N-Acylsphingosine + H2O <=> Fatty acid + Sphingosine (R01494, EC 3.5.1.23). Catalysed by alkaline ceramidase: 112214710, 112231655, acer1 (112250934); acid ceramidase: 112231800, 112261393; neutral ceramidase: asah2 (112224282).

[Reaction sequence 44]
Step 1: (Glc)3 (GlcNAc)2 (Man)9 (Asn)1 <=> (Glc)2 (GlcNAc)2 (Man)9 (Asn)1. H2O + G00009 <=> beta-D-Glucose + G00171 (R05979, EC 3.2.1.106). Catalysed by mannosyl-oligosaccharide glucosidase: 112231722.
Step 2: (Glc)2 (GlcNAc)2 (Man)9 (Asn)1 <=> (Glc)1 (GlcNAc)2 (Man)9 (Asn)1. H2O + G00171 <=> D-Glucose + G00010 (R05980, EC 3.2.1.207). Catalysed by mannosyl-oligosaccharide alpha-1,3-glucosidase: ganabb (112221157), 112231309, 112255935.
Step 3: (Glc)1 (GlcNAc)2 (Man)9 (Asn)1 <=> (GlcNAc)2 (Man)9 (Asn)1. H2O + G00010 <=> D-Glucose + G00011 (R05981, EC 3.2.1.207). Catalysed by mannosyl-oligosaccharide alpha-1,3-glucosidase: ganabb, 112231309, 112255935.
Step 4: (GlcNAc)2 (Man)9 (Asn)1 <=> (GlcNAc)2 (Man)8 (Asn)1. H2O + G00011 <=> D-Mannose + G10694 (R06722, EC 3.2.1.209). Catalysed by endoplasmic reticulum Man9GlcNAc2 1,2-alpha-mannosidase: 112232797, man1b1a (112234451), 112263106.
Step 5: (GlcNAc)2 (Man)8 (Asn)1 <=> (GlcNAc)2 (Man)5 (Asn)1. G10694 + 3 H2O <=> G00012 + 3 D-Mannose (R12479, EC 3.2.1.113). Catalysed by mannosyl-oligosaccharide alpha-1,2-mannosidase: 112217585, 112223054, 112225470, 112229547, 112231477, 112240759, 112250144.

[Reaction sequence 45 (genes listed for only part of it)]
Step 1: Keratan sulfate <=> (Gal)2 (GlcNAc)2 (S)3. Reaction R07805. No gene is listed for this step.
Step 2: (Gal)2 (GlcNAc)2 (S)3 <=> (Gal)2 (GlcNAc)2 (S)2. G01945 + H2O <=> G01977 + Sulfate (R07806, EC 3.1.6.4). Catalysed by N-acetylgalactosamine-6-sulfatase: 112249114.
Step 3: (Gal)2 (GlcNAc)2 (S)2 <=> (Gal)1 (GlcNAc)2 (S)2. G01977 + H2O <=> G13073 + D-Galactose (R07807, EC 3.2.1.23). Catalysed by beta-galactosidase: glb1 (112231789).
Step 4: (Gal)1 (GlcNAc)2 (S)2 <=> (Gal)1 (GlcNAc)2 (S)1. G13073 + H2O <=> G13074 + Sulfate (R07808, EC 3.1.6.14). Catalysed by N-acetylglucosamine-6-sulfatase: gnsb, 112240493, 121844647.
Step 5: (Gal)1 (GlcNAc)2 (S)1 <=> (Gal)1 (GlcNAc)1 (S)1. G13074 + H2O <=> G01391 + N-Acetyl-D-glucosamine (R07809, EC 3.2.1.52). Catalysed by hexosaminidase: hexa (112218964), 112220198, hexb (112230905).
Alternative to steps 4-5: (Gal)1 (GlcNAc)2 (S)2 <=> (Gal)1 (GlcNAc)1 (S)1. G13073 + H2O <=> G01391 + N-Acetyl-D-glucosamine 6-sulfate (R07810, EC 3.2.1.52). Catalysed by hexosaminidase: hexa, 112220198, hexb.

[Reaction sequence 46]
Step 1: GTP <=> (8S)-3',8-Cyclo-7,8-dihydroguanosine 5'-triphosphate. GTP + S-Adenosyl-L-methionine + Reduced acceptor <=> (8S)-3',8-Cyclo-7,8-dihydroguanosine 5'-triphosphate + 5'-Deoxyadenosine + L-Methionine + Acceptor (R09394, EC 4.1.99.22). Catalysed by GTP 3',8-cyclase / cyclic pyranopterin monophosphate synthase: 112256437, mocs1 (112263449).
Step 2: (8S)-3',8-Cyclo-7,8-dihydroguanosine 5'-triphosphate <=> Precursor Z. (8S)-3',8-Cyclo-7,8-dihydroguanosine 5'-triphosphate + H2O <=> Precursor Z + Diphosphate (R11372, EC 4.6.1.17). Catalysed by GTP 3',8-cyclase / cyclic pyranopterin monophosphate synthase: 112256437, mocs1.
Step 3: Precursor Z <=> Molybdopterin. Precursor Z + 2 Thiocarboxy-[sulfur-carrier protein] <=> Molybdopterin + 2 Sulfur-carrier protein (R09395, EC 2.8.1.12). Catalysed by molybdopterin synthase catalytic subunit: 112219688.
Step 4: Molybdopterin <=> Adenylated molybdopterin. ATP + Molybdopterin <=> Diphosphate + Adenylated molybdopterin (R09726, EC 2.7.7.75). Catalysed by gephyrin: 112217931, 112247856, gphna (112256878), 112261561.
Step 5: Adenylated molybdopterin <=> Molybdoenzyme molybdenum cofactor. Adenylated molybdopterin + Molybdate <=> Molybdoenzyme molybdenum cofactor + AMP + H2O (R09735, EC 2.10.1.1). Catalysed by gephyrin: 112217931, 112247856, gphna, 112261561.

[Reaction sequence 47]
Step 1: GMP <=> Guanosine. GMP + H2O <=> Guanosine + Orthophosphate (R01227, EC 3.1.3.5). Catalysed by 5'-nucleotidase: 112217925, 112217926, 112218208, 112219398, 112223521, 112231078, nt5c1aa, 112250480, nt5c2a, 112256618, 112261872, 112263593, 112263916; 5'-nucleotidase: nt5e, 112250019, 112262034.

The pathway described above: Metabolic pathways - Oncorhynchus tshawytscha (Chinook salmon)
KEGG pathway otw01100
